Cardiolipin Biosynthesis CL(a-13:0/18:2(9Z,11Z)/i-16:0/i-14:0) (SMP0043509, PW044413)

Organism: Homo sapiens
Category: Disease

Description:
Cardiolipin (CL) is an important component of the inner mitochondrial membrane where it constitutes about 20% of the total lipid composition. It is essential for the optimal function of numerous enzymes that are involved in mitochondrial energy metabolism. (Wikipedia) Cardiolipin biosynthesis occurs mainly in the mitochondria, but there also exists an alternative synthesis route for CDP-diacylglycerol that takes place in the endoplasmic reticulum. This second route may supplement this pathway. All membrane-localized enzymes are coloured dark green in the image. First, dihydroxyacetone phosphate (or glycerone phosphate) from glycolysis is used by the cytosolic enzyme glycerol-3-phosphate dehydrogenase [NAD(+)] to synthesize sn-glycerol 3-phosphate. Second, the mitochondrial outer membrane enzyme glycerol-3-phosphate acyltransferase esterifies an acyl-group to the sn-1 position of sn-glycerol 3-phosphate to form 1-acyl-sn-glycerol 3-phosphate (lysophosphatidic acid or LPA). Third, the enzyme 1-acyl-sn-glycerol-3-phosphate acyltransferase converts LPA into phosphatidic acid (PA or 1,2-diacyl-sn-glycerol 3-phosphate) by esterifying an acyl-group to the sn-2 position of the glycerol backbone. PA is then transferred to the inner mitochondrial membrane to continue cardiolipin synthesis. Fourth, magnesium-dependent phosphatidate cytidylyltransferase catalyzes the conversion of PA into CDP-diacylglycerol. Fifth, CDP-diacylglycerol--glycerol-3-phosphate 3-phosphatidyltransferase synthesizes phosphatidylglycerophosphate (PGP). Sixth, phosphatidylglycerophosphatase and protein-tyrosine phosphatase dephosphorylates PGP to form phosphatidylglycerol (PG). Last, cardiolipin synthase catalyzes the synthesis of cardiolipin by transferring a phosphatidyl group from a second CDP-diacylglycerol to PG. It requires a divalent metal cation cofactor. Newly synthesized cardiolipins undergo remodeling, a process carried out by the enzyme tafazzin. A mutated tafazzin gene disrupts this post-synthetic remodeling and causes Barth syndrome (BTHS), an X-linked human disease (PMID: 16973164). BTHS patients seem to lack acyl specificity and consequently, many potential cardiolipin species can exist (PMID: 16226238).

Steps:
1. NADH + Dihydroxyacetone phosphate + Hydrogen Ion => NAD + Glycerol 3-phosphate; catalysed by Glycerol-3-phosphate dehydrogenase [NAD(+)], cytoplasmic (GPD1)
2. Anteisotridecanoyl-CoA + Glycerol 3-phosphate => Coenzyme A + LPA(a-13:0/0:0); catalysed by Glycerol-3-phosphate acyltransferase 1, mitochondrial (GPAM)
3. LPA(a-13:0/0:0) + (9Z,11Z)-Octadecadienoyl-CoA => Coenzyme A + PA(a-13:0/18:2(9Z,11Z)); catalysed by 1-acyl-sn-glycerol-3-phosphate acyltransferase epsilon (AGPAT5)
4. Cytidine triphosphate + PA(a-13:0/18:2(9Z,11Z)) => CDP-DG(a-13:0/18:2(9Z,11Z)) + Pyrophosphate; catalysed by Phosphatidate cytidylyltransferase 2 (CDS2); EC 2.7.7.41
5. CDP-DG(a-13:0/18:2(9Z,11Z)) + Glycerol 3-phosphate => Cytidine monophosphate + PGP(a-13:0/18:2(9Z,11Z)); catalysed by CDP-diacylglycerol--glycerol-3-phosphate 3-phosphatidyltransferase, mitochondrial (PGS1); EC 2.7.8.5
6. Water + PGP(a-13:0/18:2(9Z,11Z)) => PG(a-13:0/18:2(9Z,11Z)) + Phosphate; catalysed by Phosphatidylglycerophosphatase and protein-tyrosine phosphatase 1 (PTPMT1)
7. PG(a-13:0/18:2(9Z,11Z)) + CDP-DG(i-16:0/i-14:0) => Cytidine monophosphate + CL(a-13:0/18:2(9Z,11Z)/i-16:0/i-14:0); catalysed by Cardiolipin synthase (CRLS1)

Linked pathways:
Glycolysis via Dihydroxyacetone phosphate

Proteins:
Phosphatidate cytidylyltransferase 2 (CDS2, O95674); Cardiolipin synthase (CRLS1, Q9UJA2); CDP-diacylglycerol--glycerol-3-phosphate 3-phosphatidyltransferase, mitochondrial (PGS1, Q32NB8); Glycerol-3-phosphate acyltransferase 1, mitochondrial (GPAM, Q9HCL2); Glycerol-3-phosphate dehydrogenase [NAD(+)], cytoplasmic (GPD1, P21695); Phosphatidylglycerophosphatase and protein-tyrosine phosphatase 1 (PTPMT1, Q8WUK0); 1-acyl-sn-glycerol-3-phosphate acyltransferase epsilon (AGPAT5, Q9NUQ2)

Metabolites:
(9Z,11Z)-Octadecadienoyl-CoA; Anteisotridecanoyl-CoA; CDP-DG(a-13:0/18:2(9Z,11Z)); CDP-DG(i-16:0/i-14:0); CL(a-13:0/18:2(9Z,11Z)/i-16:0/i-14:0); Coenzyme A; Cytidine monophosphate; Cytidine triphosphate; Dihydroxyacetone phosphate; Glycerol 3-phosphate; Hydrogen Ion; LPA(a-13:0/0:0); NAD; NADH; PA(a-13:0/18:2(9Z,11Z)); PG(a-13:0/18:2(9Z,11Z)); PGP(a-13:0/18:2(9Z,11Z)); Phosphate; Pyrophosphate; Water

References:
PMID 16678169, PMID 21173190, PMID 22409430, PMID 18238778, PMID 16460752, PMID 24549054, PMID 7772607, PMID 14702039, PMID 17974005